AGORA2 Salmonella enterica subsp enterica serovar Typhimurium str STm11: Ascorbate and aldarate metabolism
Organism: Salmonella enterica subsp enterica serovar Typhimurium str STm11
9 reactions and 16 genes.

- 2-Dehydro-3-deoxy-L-pentonate -> 2,5-Dioxopentanoate + H2O in the cytosol. 2-Dehydro-3-deoxy-L-arabinonate hydro-lyase (EC 4.2.1.43), encoded by WP_000048160.1 or B579_RS30210.
- L-ascorbate-6-phosphate + H2O -> 3-keto-L-gulonate-6-phosphate + H+ in the cytosol. L-ascorbate 6-phosphate lactonase (EC 3.1.1.-), encoded by B579_RS36120.
- D-Galactarate -> 5-Dehydro-4-deoxy-D-glucarate + H2O in the cytosol. galactarate dehydratase (EC 4.2.1.42), encoded by (B579_RS47195 or WP_000739136.1) or (B579_RS29540 or WP_000822145.1 or B579_RS30270 or WP_000697840.1).
- 5-Dehydro-4-deoxy-D-glucarate + H+ -> 2,5-Dioxopentanoate + CO2 + H2O in the cytosol. 5-Dehydro-4-deoxy-D-glucarate hydro-lyase (decarboxylating), irreversible, encoded by WP_000565905.1.
- 5-Dehydro-4-deoxy-D-glucarate -> 2-Hydroxy-3-oxopropanoate + Pyruvate in the cytosol. 5-dehydro-4-deoxyglucarate aldolase (EC 4.1.2.20), encoded by B579_RS47200.
- 2-Hydroxy-3-oxopropanoate + Pyruvate <-> 2-Dehydro-3-deoxy-D-glucarate in the cytosol. 2-dehydro-3-deoxyglucarate aldolase (EC 4.1.2.20), encoded by B579_RS47200.
- D-glucarate(2-) -> 5-Dehydro-4-deoxy-D-glucarate + H2O in the cytosol. glucarate dehydratase (EC 4.2.1.40), encoded by (WP_000107113.1 or B579_RS33045 or WP_015690791.1) or WP_000282953.1.
- D-glucarate(2-) -> 2-Dehydro-3-deoxy-D-glucarate + H2O in the cytosol. D-glucarate hydro-lyase (EC 4.2.1.40), encoded by (WP_015690791.1 or WP_000107113.1 or B579_RS33045) or WP_000282953.1.
- L-gulono-1,4-lactone + H2O <-> L-gulonate + H+ in the cytosol. L-Gulono-1,4-lactone lactonohydrolase, encoded by WP_000560527.1.

Genes: WP_000048160.1, B579_RS30210, B579_RS47200, B579_RS36120, WP_000565905.1, B579_RS47195, WP_000739136.1, B579_RS29540, WP_000822145.1, B579_RS30270, WP_000697840.1, WP_000107113.1, B579_RS33045, WP_015690791.1, WP_000282953.1, WP_000560527.1